One subsystem of YH_bin_32_pep (JianfengLiu1/Biohydrogen_GEMs_iMeta), a genome-scale metabolic model of an organism or community that the file does not name: 11 reactions and 7 genes.
The model file names no subsystems; reactions are grouped by the subsystem or pathway that their identifiers have in BiGG, VMH, KEGG or MetaCyc, so a group may be only a fragment of its pathway.

1. DGTP:pyruvate 2-O-phosphotransferase, cytosol, EC 2.7.1.40
   DGDP + H+ + Phosphoenolpyruvate => DGTP + Pyruvate  (cytosol)
   Genes: YH_bin_32_GM001585
   Rhea 30791, 30792; KEGG R01858; MetaNetX MNXR95613

2. AP3S
   ADP + ATP + 4 H+ => P1,P3-Bis(5-adenosyl) triphosphate + Diphosphate  (cytosol)
   Genes: YH_bin_32_GM001436

3. TPHAP
   H2O + P1,P3-Bis(5-adenosyl) triphosphate => ADP + AMP + 5 H+  (cytosol)

4. Deoxyadenosine kinase, EC 2.7.1.145, 2.7.1.74, 2.7.1.76
   ATP + Deoxyadenosine => ADP + DAMP + H+  (cytosol)
   Genes: YH_bin_32_GM002237
   Rhea 23452, 23453; KEGG R02089; MetaNetX MNXR97079

5. Deoxyguanosine kinase, EC 2.7.1.113, 2.7.1.145, 2.7.1.74
   ATP + Deoxyguanosine => ADP + DGMP + H+  (cytosol)
   Genes: YH_bin_32_GM001736
   Rhea 19201, 19202; KEGG R01967; MetaNetX MNXR97323

6. GDPDPKE
   ATP + GTP + 6 H+ => AMP + PppGpp  (cytosol)
   Genes: YH_bin_32_GM002351

7. GDTPR
   H2O + PppGpp => 8 H+ + Phosphate + Guanosine 3',5'-bis(diphosphate)  (cytosol)
   Genes: YH_bin_32_GM001456

8. PPGPPDPE
   H2O + PppGpp => GTP + 7 H+ + Diphosphate  (cytosol)
   Genes: YH_bin_32_GM002351

9. Nucleoside diphosphate kinase  ATPIDP, EC 2.7.4.6
   ATP + IDP <=> ADP + ITP  (cytosol)
   Genes: YH_bin_32_GM002221
   Rhea 30347, 30348; KEGG R00722; MetaNetX MNXR101941

10. R1PI
   2-Deoxy-D-ribose 1-phosphate + 2 H+ <=> 2-deoxy-alpha-D-ribose 1-phosphate  (cytosol)

11. DATP:pyruvate O2-phosphotransferase Purine metabolism EC:2.7.1.40
   DADP + H+ + Phosphoenolpyruvate => DATP + Pyruvate  (cytosol)
   Genes: YH_bin_32_GM001585
   Rhea 30727, 30728; KEGG R01138; MetaNetX MNXR97145

Subsystem: Purine metabolism